One subsystem of E. coli iJR904 (bioasp/meneco-pp), a genome-scale metabolic model of an organism or community that the file does not name: 171 reactions.
The model file names no subsystems; reactions are grouped by the subsystem or pathway that their identifiers have in BiGG, VMH, KEGG or MetaCyc, so a group may be only a fragment of its pathway.

- Adenosyl cobinamide phosphate + GTP C10H12N5O14P3 + H+ → Adenosine-GDP-cobinamide + Diphosphate in the cytosol. Adenosyl cobinamide phosphate guanyltransferase (EC 2.7.7.62), no gene assigned.
- Apoprotein + CoA → H+ + ACP + Adenosine 3',5'-bisphosphate in the cytosol. Acyl-carrier protein synthase (EC 2.7.8.7), no gene assigned.
- Chorismate + gln-L → glu-L + 4-amino-4-deoxychorismate in the cytosol. 4-amino-4-deoxychorismate synthase (EC 2.6.1.85), no gene assigned.
- ATP C10H12N5O13P3 + glu-L + TRNA (Glu) → Diphosphate + AMP C10H12N5O7P + L-Glutamyl-tRNA(Glu) in the cytosol. Glutamyl-tRNA synthetase (EC 6.1.1, 6.1.1.17, 6.1.1.24), no gene assigned.
- L-Glutamyl-tRNA(Glu) + H+ + NADPH → L-Glutamate 1-semialdehyde + NADP+ + TRNA (Glu) in the cytosol. Glutamyl-tRNA reductase (EC 1.2.1.70), no gene assigned.
- L-Glutamate 1-semialdehyde ⇌ 5-Amino-4-oxopentanoate in the cytosol. Glutamate-1-semialdehyde aminotransferase (EC 5.4.3.8), no gene assigned.
- 2 5-Amino-4-oxopentanoate → H+ + 2 H2O + Porphobilinogen in the cytosol. Porphobilinogen synthase (EC 4.2.1.24), no gene assigned.
- H2O + 4 Porphobilinogen → Hydroxymethylbilane + 4 Ammonium in the cytosol. Hydroxymethylbilane synthase (EC 2.5.1.61, 4.3.1.8), no gene assigned.
- Hydroxymethylbilane → Uroporphyrinogen III + H2O in the cytosol. Uroporphyrinogen-III synthase (EC 4.2.1.75), no gene assigned.
- 2 S-Adenosyl-L-methionine + Uroporphyrinogen III → H+ + Dihydrosirohydrochlorin + 2 S-Adenosyl-L-homocysteine in the cytosol. Uroporphyrinogen methyltransferase (EC 2.1.1.107), no gene assigned.
- Dihydrosirohydrochlorin + NAD+ → H+ + Sirohydrochlorin + NADH in the cytosol. Sirohydrochlorin dehydrogenase (NAD) (EC 1.3.1.76), no gene assigned.
- Fe2+ + Sirohydrochlorin → 3 H+ + Siroheme C42H36FeN4O16 in the cytosol. Sirohydrochlorin ferrochelatase (EC 4.99.1.4), no gene assigned.
- glu-L + 2-Oxo-3-hydroxy-4-phosphobutanoate ⇌ 2-Oxoglutarate + O-Phospho-4-hydroxy-L-threonine in the cytosol. O-Phospho-4-hydroxy-L-threonine:2-oxoglutarate aminotransferase (EC 2.6.1.52), no gene assigned.
- 2-Oxoglutarate + H+ + Isochorismate → CO2 + 2-succinyl-5-enolpyruvyl-6-hydroxy-3-cyclohexene-1-carboxylate in the cytosol. 2-succinyl-5-enolpyruvyl-6-hydroxy-3-cyclohexene-1-carboxylate synthase (EC 2.2.1.9), no gene assigned.
- 2-succinyl-5-enolpyruvyl-6-hydroxy-3-cyclohexene-1-carboxylate → Pyruvate + 2-Succinyl-6-hydroxy-2,4-cyclohexadiene-1-carboxylate in the cytosol. 2-succinyl-6-hydroxy-2,4-cyclohexadiene 1-carboxylate synthase (EC 4.2.99.20), no gene assigned.
- Glyceraldehyde 3-phosphate + H+ + Pyruvate → CO2 + 1-deoxy-D-xylulose 5-phosphate in the cytosol. 1-deoxy-D-xylulose 5-phosphate synthase (EC 2.2.1.7), no gene assigned.
- 1-deoxy-D-xylulose 5-phosphate + H+ + NADPH → NADP+ + 2-C-methyl-D-erythritol 4-phosphate in the cytosol. 1-deoxy-D-xylulose reductoisomerase (EC 1.1.1.267), no gene assigned.
- 1-deoxy-D-xylulose 5-phosphate + NAD+ + O-Phospho-4-hydroxy-L-threonine → CO2 + H+ + 2 H2O + Phosphate + Pyridoxine 5'-phosphate + NADH in the cytosol. Pyridoxine 5'-phosphate synthase, no gene assigned.
- O2 + Pyridoxine 5'-phosphate → Hydrogen peroxide + Pyridoxal 5'-phosphate in the cytosol. Pyridoxine 5'-phosphate oxidase (EC 1.4.3.5), no gene assigned.
- ala-L + Pyridoxal 5'-phosphate → Pyruvate + Pyridoxamine 5'-phosphate in the cytosol. Alanine transaminase, no gene assigned.
- H2O + Pyridoxamine 5'-phosphate → Pyridoxamine + Phosphate in the cytosol. Hypothetical enyme (EC 3.1.3.74), no gene assigned.
- ATP C10H12N5O13P3 + Pyridoxamine → Pyridoxamine 5'-phosphate + ADP C10H12N5O10P2 + H+ in the cytosol. Pyridoxamine kinase (EC 2.7.1.35), no gene assigned.
- H2O + O2 + Pyridoxamine 5'-phosphate → Hydrogen peroxide + Pyridoxal 5'-phosphate + Ammonium in the cytosol. Pyridoxamine 5'-phosphate oxidase (EC 1.4.3.5), no gene assigned.
- H2O + Pyridoxine 5'-phosphate → Pyridoxine + Phosphate in the cytosol. Pyridoxine 5-phosphate phosphatase (EC 3.1.3.74), no gene assigned.
- ATP C10H12N5O13P3 + Pyridoxine → ADP C10H12N5O10P2 + H+ + Pyridoxine 5'-phosphate in the cytosol. Pyridoxine kinase (EC 2.7.1.35), no gene assigned.
- ATP C10H12N5O13P3 + Dehydroglycine + 1-deoxy-D-xylulose 5-phosphate + H+ + IscS with bound sulfur + NADPH → CO2 + NADP+ + 2 H2O + Diphosphate + AMP C10H12N5O7P + 4-Methyl-5-(2-phosphoethyl)-thiazole + IscS sulfur acceptor protein in the cytosol. Thiazole phosphate synthesis, no gene assigned.
- 2-Methyl-4-amino-5-hydroxymethylpyrimidine diphosphate + 4-Methyl-5-(2-phosphoethyl)-thiazole + H+ → Thiamin monophosphate + Diphosphate in the cytosol. Thiamine-phosphate diphosphorylase (EC 2.5.1.3), no gene assigned.
- ATP C10H12N5O13P3 + Thiamin monophosphate → ADP C10H12N5O10P2 + Thiamine diphosphate in the cytosol. Thiamine-phosphate kinase (EC 2.7.4.16), no gene assigned.
- H2O + Thiamine diphosphate → H+ + Thiamin monophosphate + Phosphate in the cytosol. Thiamin pyrophosphatase (EC 3.6.1, 3.6.1.-, 3.6.1.15), no gene assigned.
- ADP C10H12N5O10P2 + H+ + Thiamine diphosphate → Adenosine thiamine triphosphate + Phosphate in the cytosol. ThDP adenylyl transferase (EC 2.7.7), no gene assigned.
- cys-L + IscS sulfur acceptor protein → ala-L + IscS with bound sulfur in the cytosol. ISC Cysteine desulfuration, no gene assigned.
- ala-L + Pimeloyl-[acyl-carrier protein] → CO2 + ACP + 8-Amino-7-oxononanoate in the cytosol. 8-amino-7-oxononanoate synthase (EC 2.3.1.47), no gene assigned.
- [2Fe-1S] desulfurated iron-sulfur cluster + IscS with bound sulfur + IscU scaffold protein → 4 H+ + iscu-2fe2s + IscS sulfur acceptor protein in the cytosol. ISC [2Fe-2S] regeneration, no gene assigned.
- FADH2 + 2 Fe2+ + 2 IscS with bound sulfur + iscu-2fe2s → 6 H+ + iscu-2fe2s2 + FAD + 2 IscS sulfur acceptor protein in the cytosol. ISC [2Fe-2S] Synthesis II, no gene assigned.
- FADH2 + 2 H+ + iscu-2fe2s2 → iscu-4fe4s + FAD in the cytosol. ISC [4Fe-4S] Reduction, no gene assigned.
- FADH2 + 2 Fe2+ + 2 IscS with bound sulfur + IscU scaffold protein → 6 H+ + FAD + iscu-2fe2s + 2 IscS sulfur acceptor protein in the cytosol. ISC [2Fe-2S] Synthesis, no gene assigned.
- IscS with bound sulfur + MoaD Protein with bound AMP + NADH → NAD+ + AMP C10H12N5O7P + MoaD Protein with thiocarboxylate + IscS sulfur acceptor protein in the cytosol. MoaD sulfuration (nadh, assumed), no gene assigned.
- Cyclic pyranopterin monophosphate + Copper + 2 MoaD Protein with thiocarboxylate → Molybdopterin + 5 H+ + 2 MoaD Protein with carboxylate in the cytosol. Molybdopterin synthase, no gene assigned.
- ATP C10H12N5O13P3 + H+ + MoaD Protein with carboxylate → MoaD Protein with bound AMP + Diphosphate in the cytosol. Molybdopterin synthase sulfurylase, no gene assigned.
- H2O + O-Phospho-4-hydroxy-L-threonine → 4-Hydroxy-L-threonine + Phosphate in the cytosol. 4-Hydroxy-L-threonine synthase (EC 4.2.3, 4.2.3.1), no gene assigned.
- 5-amino-1-(5-phospho-D-ribosyl)imidazole + H2O + NAD+ → 3 H+ + 4-Amino-2-methyl-5-phosphomethylpyrimidine + 2 Formate + NADH in the cytosol. 4-amino-2-methyl-5-phosphomethylpyrimidine synthetase, no gene assigned.
- 4-Amino-2-methyl-5-phosphomethylpyrimidine + ATP C10H12N5O13P3 → ADP C10H12N5O10P2 + 2-Methyl-4-amino-5-hydroxymethylpyrimidine diphosphate in the cytosol. Phosphomethylpyrimidine kinase (EC 2.7.4.7), no gene assigned.
- asp-L + H+ → CO2 + ala-B in the cytosol. Aspartate 1-decarboxylase (EC 4.1.1.11, 4.1.1.15), no gene assigned.
- ala-B + ATP C10H12N5O13P3 + (R)-Pantoate → H+ + Diphosphate + AMP C10H12N5O7P + (R)-Pantothenate in the cytosol. Pantothenate synthase (EC 6.3.2.1), no gene assigned.
- asp-L + Ubiquinone-8 → H+ + Iminoaspartate + Ubiquinol-8 in the cytosol. L-aspartate oxidase, no gene assigned.
- Dihydroxyacetone phosphate + Iminoaspartate → 2 H2O + Quinolinate + Phosphate in the cytosol. Quinolinate synthase (EC 2.5.1.72), no gene assigned.
- 2 H+ + 5-Phospho-alpha-D-ribose 1-diphosphate + Quinolinate → CO2 + Diphosphate + Nicotinate D-ribonucleotide in the cytosol. Nicotinate-nucleotide diphosphorylase (carboxylating) (EC 2.4.2.19), no gene assigned.
- 5,6-Dimethylbenzimidazole + Nicotinate D-ribonucleotide → H+ + Nicotinate + N1-(5-Phospho-alpha-D-ribosyl)-5,6-dimethylbenzimidazole in the cytosol. Nicotinate-nucleotide dimethylbenzimidazole phosphoribosyltransferase (EC 2.4.2.21), no gene assigned.
- N1-(5-Phospho-alpha-D-ribosyl)-5,6-dimethylbenzimidazole + H2O → N1-(alpha-D-ribosyl)-5,6-dimethylbenzimidazole + Phosphate in the cytosol. Alpha-ribazole 5-phosphate phosphatase (EC 3.1.3.73), no gene assigned.
- ATP C10H12N5O13P3 + H2O + Nicotinate + 5-Phospho-alpha-D-ribose 1-diphosphate → ADP C10H12N5O10P2 + Diphosphate + Phosphate + Nicotinate D-ribonucleotide in the cytosol. Nicotinic acid mononucleotide pyrophosphorylase (EC 6.3.4.21), no gene assigned.
- asp-L + Fumarate → Succinate + H+ + Iminoaspartate in the cytosol. L-aspartate oxidase (EC 1.5.99), no gene assigned.
- asp-L + O2 → Hydrogen peroxide + H+ + Iminoaspartate in the cytosol. L-aspartate oxidase (EC 1.4.3.16), no gene assigned.
- Molybdenum cofactor + Adenylated molybdopterin → Copper + Bis-molybdenum cofactor + AMP C10H12N5O7P in the cytosol. Bis-molybdenum cofactor synthase, no gene assigned.
- Bis-molybdopterin mono-guanine dinucleotide + GTP C10H12N5O14P3 + H+ → Bis-molybdopterin guanine dinucleotide + Diphosphate in the cytosol. Bis-molybdopterin guanine dinucleotide synthase, no gene assigned.
- D-biotin d-sulfoxide + H+ + NADH → H2O + Biotin + NAD+ in the cytosol. Biotin sulfoxide reductase, no gene assigned.
- ATP C10H12N5O13P3 + Cobinamide + H+ ⇌ Adenosyl cobinamide + Inorganic triphosphate in the cytosol. Cobinamide adenyltransferase (EC 2.5.1.17), no gene assigned.
- 4-(cytidine 5'-diphospho)-2-C-methyl-D-erythritol + ATP C10H12N5O13P3 → ADP C10H12N5O10P2 + H+ + 2-phospho-4-(cytidine 5'-diphospho)-2-C-methyl-D-erythritol in the cytosol. 4-(cytidine 5'-diphospho)-2-C-methyl-D-erythritol kinase (EC 2.7.1.148), no gene assigned.
- 2-phospho-4-(cytidine 5'-diphospho)-2-C-methyl-D-erythritol → CMP C9H12N3O8P + 2-C-methyl-D-erythritol 2,4-cyclodiphosphate in the cytosol. 2-C-methyl-D-erythritol 2,4-cyclodiphosphate synthase (EC 4.6.1.12), no gene assigned.
- 2-C-methyl-D-erythritol 2,4-cyclodiphosphate + 2 Flavodoxin reduced + H+ → 2 Flavodoxin semi oxidized + H2O + 1-hydroxy-2-methyl-2-(E)-butenyl 4-diphosphate in the cytosol. 2C-methyl-D-erythritol 2,4 cyclodiphosphate dehydratase, no gene assigned.
- Chorismate → Pyruvate + 4-Hydroxybenzoate in the cytosol. Chorismate pyruvate lyase (EC 4.1.3.40), no gene assigned.
- 4-Hydroxybenzoate + All-trans-Octaprenyl diphosphate → 3-Octaprenyl-4-hydroxybenzoate + Diphosphate in the cytosol. Hydroxybenzoate octaprenyltransferase (EC 2.5.1.39), no gene assigned.
- 3-Octaprenyl-4-hydroxybenzoate + H+ → CO2 + 2-Octaprenylphenol in the cytosol. Octaprenyl-hydroxybenzoate decarboxylase (EC 4.1.1.98), no gene assigned.
- 2-Octaprenylphenol + 0.5 O2 → 2-Octaprenyl-6-hydroxyphenol in the cytosol. 2-Octaprenylphenol hydroxylase, no gene assigned.
- 2-Octaprenyl-6-hydroxyphenol + S-Adenosyl-L-methionine → H+ + 2-Octaprenyl-6-methoxyphenol + S-Adenosyl-L-homocysteine in the cytosol. 2-octaprenyl-6-hydroxyphenol methylase (EC 2.1.1.222), no gene assigned.
- 2-Octaprenyl-6-methoxyphenol + 0.5 O2 → 2-Octaprenyl-6-methoxy-1,4-benzoquinol in the cytosol. 2-octaprenyl-6-methoxyphenol hydroxylase, no gene assigned.
- 2-Octaprenyl-6-methoxyphenol + 2 ATP C10H12N5O13P3 + 3 H2O + NAD+ → 2 ADP C10H12N5O10P2 + 3 H+ + 2-Octaprenyl-6-methoxy-1,4-benzoquinol + 2 Phosphate + NADH in the cytosol. 2-octaprenyl-6-methoxyphenol hydroxylase (anaerobic), no gene assigned.
- GTP C10H12N5O14P3 + H2O → Diphosphate + Cyclic pyranopterin monophosphate in the cytosol. Cyclic pyranopterin monophosphate synthase (EC 4.1.99.18), no gene assigned.
- Coproporphyrinogen III + 2 H+ + O2 → 2 CO2 + 2 H2O + Protoporphyrinogen IX in the cytosol. Coproporphyrinogen oxidase (O2 required) (EC 1.3.3.3), no gene assigned.
- 1.5 O2 + Protoporphyrinogen IX → 3 H2O + Protoporphyrin in the cytosol. Protoporphyrinogen oxidase (aerobic) (EC 1.3.3.4), no gene assigned.
- Fe2+ + Protoporphyrin → 2 H+ + Protoheme C34H30FeN4O4 in the cytosol. Ferrochelatase (EC 4.99.1.1), no gene assigned.
- Farnesyl diphosphate + H2O + Protoheme C34H30FeN4O4 → Diphosphate + Heme O C49H56FeN4O5 in the cytosol. Heme O synthase (EC 2.5.1.-), no gene assigned.
- 3 Fumarate + Protoporphyrinogen IX → 3 Succinate + Protoporphyrin in the cytosol. Protoporphyrinogen oxidase (anaerobic) (EC 1.3.3.4), no gene assigned.
- 2 S-Adenosyl-L-methionine + Coproporphyrinogen III → 2 CO2 + 2 dad-5 + Protoporphyrinogen IX + 2 met-L in the cytosol. Oxygen Independent coproporphyrinogen-III oxidase (EC 1.3.98.3, 1.3.99.22), no gene assigned.
- dad-5 + H2O → 5'-deoxyribose + Adenine in the cytosol. 5'-deoxyadenosine nuclosidase, no gene assigned.
- ru5p-D → H+ + 3,4-dihydroxy-2-butanone 4-phosphate + Formate in the cytosol. 3,4-Dihydroxy-2-butanone-4-phosphate synthase (EC 4.1.99.12), no gene assigned.
- 4-(1-D-Ribitylamino)-5-aminouracil + 3,4-dihydroxy-2-butanone 4-phosphate → 6,7-Dimethyl-8-(1-D-ribityl)lumazine + 2 H2O + Phosphate in the cytosol. Riboflavin synthase (EC 2.5.1.78, 2.5.1.9), no gene assigned.
- ATP C10H12N5O13P3 + CO2 + 7,8-Diaminononanoate → ADP C10H12N5O10P2 + 3 H+ + Phosphate + Dethiobiotin in the cytosol. Dethiobiotin synthase (EC 6.3.3.3), no gene assigned.
- [2Fe-2S] iron-sulfur cluster + S-Adenosyl-L-methionine + Dethiobiotin → H+ + Biotin + dad-5 + [2Fe-1S] desulfurated iron-sulfur cluster + met-L in the cytosol. Biotin synthase, no gene assigned.
- [2Fe-1S] desulfurated iron-sulfur cluster + ATP C10H12N5O13P3 + H2O + SufBCD scaffold complex + SufSE with bound sulfur → ADP C10H12N5O10P2 + 5 H+ + SufSE sulfur acceptor complex + Phosphate + sufbcd-2fe2s in the cytosol. SUF [2Fe-2S] regeneration, no gene assigned.
- 4 H+ + sufbcd-2fe2s → SufBCD scaffold complex + [2Fe-2S] iron-sulfur cluster in the cytosol. SUF [2Fe-2S] Transfer, no gene assigned.
- ATP C10H12N5O13P3 + FADH2 + 2 Fe2+ + H2O + SufBCD scaffold complex + 2 SufSE with bound sulfur → ADP C10H12N5O10P2 + 7 H+ + 2 SufSE sulfur acceptor complex + Phosphate + FAD + sufbcd-2fe2s in the cytosol. SUF [2Fe-2S] Synthesis, no gene assigned.
- cys-L + SufSE sulfur acceptor complex → ala-L + SufSE with bound sulfur in the cytosol. SUF Cysteine desulfuration, no gene assigned.
- 2,3-dihydroxybenzoylserine + H2O → 2,3-Dihydroxybenzoate + ser-L in the cytosol. 2,3-dihydroxybenzoylserine hydrolase, no gene assigned.
- 2,3-Dihydro-2,3-dihydroxybenzoate + NAD+ ⇌ H+ + 2,3-Dihydroxybenzoate + NADH in the cytosol. 2,3-dihydro-2,3-dihydroxybenzoate dehydrogenase (EC 1.3.1.28), no gene assigned.
- 2,3-Dihydroxybenzoate + ATP C10H12N5O13P3 + H+ → Diphosphate + (2,3-Dihydroxybenzoyl)adenylate in the cytosol. 2,3-dihydroxybenzoate adenylate synthase (EC 2.7.7.58), no gene assigned.
- 3 (2,3-Dihydroxybenzoyl)adenylate + 3 L-seryl-AMP → 9 H+ + Enterochelin + 6 AMP C10H12N5O7P in the cytosol. Enterochelin synthase, no gene assigned.
- 7,8-Dihydrofolate + H+ + NADPH ⇌ NADP+ + 5,6,7,8-Tetrahydrofolate in the cytosol. Dihydrofolate reductase (EC 1.5.1.3), no gene assigned.
- ATP C10H12N5O13P3 + 1-deoxy-D-xylulose → ADP C10H12N5O10P2 + H+ + 1-deoxy-D-xylulose 5-phosphate in the cytosol. 1-Deoxy-D-xylulose kinase (EC 2.7.1), no gene assigned.
- Enoylpimeloyl-[acyl-carrier protein] methyl ester + H+ + NADPH → Pimeloyl-[acyl-carrier protein] methyl ester + NADP+ in the cytosol. Enoylpimeloyl-[ACP] methyl ester reductase (EC 1.3.1.10), no gene assigned.
- H2O + Pimeloyl-[acyl-carrier protein] methyl ester → Pimeloyl-[acyl-carrier protein] + Methanol in the cytosol. Pimeloyl-[ACP] methyl ester esterase (EC 3.1.1.85), no gene assigned.
- FAD + H+ + NADH → FADH2 + NAD+ in the cytosol. FAD reductase (EC 1.5.1.36, 1.5.1.37, 1.5.1.45), no gene assigned.
- H+ + NADPH + Riboflavin C17H20N4O6 → NADP+ + Reduced riboflavin in the cytosol. Flavin reductase (EC 1.5.1.30, 1.5.1.41), no gene assigned.
- H+ + NADH + Riboflavin C17H20N4O6 → Reduced riboflavin + NAD+ in the cytosol. Flavin reductase (NAD) (EC 1.5.1.36, 1.5.1.41), no gene assigned.
- ATP C10H12N5O13P3 + GDP C10H12N5O11P2 → Guanosine 3',5'-bis(diphosphate) + H+ + AMP C10H12N5O7P in the cytosol. GDP diphosphokinase (EC 2.7.6.5), no gene assigned.
- H2O + Guanosine 3',5'-bis(diphosphate) → Diphosphate + GDP C10H12N5O11P2 in the cytosol. Guanosine-3',5'-bis(diphosphate) 3'-diphosphatase (EC 3.1.7.2), no gene assigned.
- Oxidized glutathione + H+ + NADPH ⇌ 2 Reduced glutathione + NADP+ in the cytosol. Glutathione oxidoreductase (EC 1.8.1.7), no gene assigned.
- Formaldehyde + Reduced glutathione ⇌ Hydroxymethylglutathione in the cytosol. Formaldehyde glutathione ligase (spontaneous) (EC 4.4.1.22), no gene assigned.
- Hydroxymethylglutathione + NAD+ ⇌ H+ + S-Formylglutathione + NADH in the cytosol. Formaldehyde dehydrogenase (EC 1.1.1, 1.1.1.284), no gene assigned.
- S-Formylglutathione + H2O → Reduced glutathione + H+ + Formate in the cytosol. S-Formylglutathione hydralase (EC 3.1.2.12), no gene assigned.
- Reduced glutathione + H2O → glu-L + Cys Gly C5H10N2O3S in the periplasm. Glutathione hydralase (periplasmic) (EC 3.4.19, 3.4.19.13), no gene assigned.
- ATP C10H12N5O13P3 + Gamma-L-Glutamyl-L-cysteine + Glycine → Reduced glutathione + ADP C10H12N5O10P2 + H+ + Phosphate in the cytosol. Glutathione synthetase (EC 6.3.2.3), no gene assigned.
- GTP C10H12N5O14P3 + H2O → 2-Amino-4-hydroxy-6-(erythro-1,2,3-trihydroxypropyl)dihydropteridine triphosphate + H+ + Formate in the cytosol. GTP cyclohydrolase I (EC 3.5.4.16), no gene assigned.
- 2-Amino-4-hydroxy-6-(erythro-1,2,3-trihydroxypropyl)dihydropteridine triphosphate + H2O → H+ + 6-carboxy-5,6,7,8-tetrahydropterin + Acetaldehyde + Inorganic triphosphate in the cytosol. 6-carboxy-5,6,7,8-tetrahydropterin synthase (EC 4.1.2.50), no gene assigned.
- 6-carboxy-5,6,7,8-tetrahydropterin + H+ → 7-deaza-7-carboxyguanine + Ammonium in the cytosol. 7-deaza-7-carboxyguanine synthase (EC 4.3.99.3), no gene assigned.
- 2-Amino-4-hydroxy-6-(erythro-1,2,3-trihydroxypropyl)dihydropteridine triphosphate ⇌ Dihydromonapterin-triphosphate in the cytosol. Dihydroneopterin triphosphate 2'-epimerase (EC 5.1.99.), no gene assigned.
- 2-Amino-4-hydroxy-6-(erythro-1,2,3-trihydroxypropyl)dihydropteridine triphosphate + H2O → Dihydroneopterin monophosphate + H+ + Diphosphate in the cytosol. Dihydroneopterin triphosphate pyrophosphatase (EC 3.6.1.67), no gene assigned.
- Dihydroneopterin monophosphate + H2O → Phosphate + Dihydroneopterin in the cytosol. Dihydroneopterin monophosphate dephosphorylase (EC 3.6.1, 3.6.1.-), no gene assigned.
- Dihydroneopterin ⇌ Glycolaldehyde + 6-hydroxymethyl dihydropterin in the cytosol. Dihydroneopterin aldolase reversible (EC 4.1.2.25), no gene assigned.
- 6-hydroxymethyl dihydropterin + ATP C10H12N5O13P3 → H+ + AMP C10H12N5O7P + 6-hydroxymethyl-dihydropterin pyrophosphate in the cytosol. 6-hydroxymethyl-dihydropterin pyrophosphokinase (EC 2.7.6.3), no gene assigned.
- 4-Aminobenzoate + 6-hydroxymethyl-dihydropterin pyrophosphate → Diphosphate + Dihydropteroate in the cytosol. Dihydropteroate synthase (EC 2.5.1.15), no gene assigned.
- Dihydroneopterin ⇌ Dihydromonapterin in the cytosol. Dihydroneopterin epimerase, no gene assigned.
- Dihydromonapterin + H+ + NADPH → NADP+ + Tetrahydromonapterin in the cytosol. Dihydromonapterin reductase, no gene assigned.
- GTP C10H12N5O14P3 + 3 H2O → 2,5-Diamino-6-(ribosylamino)-4-(3H)-pyrimidinone 5'-phosphate + 2 H+ + Diphosphate + Formate in the cytosol. GTP cyclohydrolase II (25drapp) (EC 3.5.4.25), no gene assigned.
- 2,5-Diamino-6-(ribosylamino)-4-(3H)-pyrimidinone 5'-phosphate + H+ + H2O → 5-Amino-6-(5'-phosphoribosylamino)uracil + Ammonium in the cytosol. Diaminohydroxyphosphoribosylaminopryrimidine deaminase (25drapp) (EC 3.5.4.26), no gene assigned.
- ATP C10H12N5O13P3 + GTP C10H12N5O14P3 → H+ + AMP C10H12N5O7P + Guanosine 3'-diphosphate 5'-triphosphate in the cytosol. GTP diphosphokinase (EC 2.7.6.5), no gene assigned.
- Guanosine 3'-diphosphate 5'-triphosphate + H2O → Diphosphate + GTP C10H12N5O14P3 in the cytosol. Guanosine 3'-diphosphate 5'-triphosphate 3'-diphosphatase (EC 3.1.7.2), no gene assigned.
- Guanosine 3'-diphosphate 5'-triphosphate + H2O → Guanosine 3',5'-bis(diphosphate) + H+ + Phosphate in the cytosol. Guanosine-5'-triphosphate,3'-diphosphate diphosphatase (EC 3.6.1.11, 3.6.1.40), no gene assigned.
- 4-Methyl-5-(2-hydroxyethyl)-thiazole + ATP C10H12N5O13P3 → ADP C10H12N5O10P2 + H+ + 4-Methyl-5-(2-phosphoethyl)-thiazole in the cytosol. Hydroxyethylthiazole kinase (EC 2.7.1.50), no gene assigned.
- 4-Amino-5-hydroxymethyl-2-methylpyrimidine + ATP C10H12N5O13P3 → ADP C10H12N5O10P2 + H+ + 4-Amino-2-methyl-5-phosphomethylpyrimidine in the cytosol. Hydroxymethylpyrimidine kinase (ATP) (EC 2.7.1.49), no gene assigned.
- H2O + Isochorismate → Pyruvate + 2,3-Dihydro-2,3-dihydroxybenzoate in the cytosol. Isochorismatase (EC 3.3.2.1), no gene assigned.
- Isopentenyl diphosphate ⇌ Dimethylallyl diphosphate in the cytosol. Isopentenyl-diphosphate D-isomerase (EC 5.3.3.2), no gene assigned.
- Dimethylallyl diphosphate + Isopentenyl diphosphate → Diphosphate + Geranyl diphosphate in the cytosol. Dimethylallyltranstransferase (EC 2.5.1.1), no gene assigned.
- ATP C10H12N5O13P3 + Lipoate → Diphosphate + Lipoyl-AMP in the cytosol. Lipoate-ATP adenylate transferase (EC 2.7.7.63, 6.3.1.20), no gene assigned.
- Lipoyl-AMP → AMP C10H12N5O7P + Lipoate (protein bound) in the cytosol. Lipoyl-adenylate protein ligase, no gene assigned.
- H+ + Octanoyl-ACP (n-C8:0ACP) → Octanoate (protein bound) + ACP in the cytosol. Lipoyl(octanoyl) transferase, no gene assigned.
- S-Adenosyl-L-methionine + Malonyl CoA C24H33N7O19P3S → Malonyl-CoA methyl ester + S-Adenosyl-L-homocysteine in the cytosol. Malonyl-CoA methyltransferase, no gene assigned.
- H+ + Malonyl-[acyl-carrier protein] + Malonyl-CoA methyl ester → CO2 + 3-Oxo-glutaryl-[acyl-carrier protein] methyl ester + CoA in the cytosol. 3-Oxo-glutaryl-[ACP] methyl ester synthase, no gene assigned.
- H+ + NADPH + 3-Oxo-glutaryl-[acyl-carrier protein] methyl ester → NADP+ + 3-Hydroxyglutaryl-[acyl-carrier protein] methyl ester in the cytosol. 3-Oxo-glutaryl-[ACP] methyl ester reductase, no gene assigned.
- 3-Hydroxyglutaryl-[acyl-carrier protein] methyl ester → H2O + Enoylglutaryl-[acyl-carrier protein] methyl ester in the cytosol. 3-Oxo-glutaryl-[ACP] methyl ester dehydratase (EC 4.2.1.59), no gene assigned.
- Enoylglutaryl-[acyl-carrier protein] methyl ester + H+ + NADPH → NADP+ + Glutaryl-[acyl-carrier protein] methyl ester in the cytosol. Enoylglutaryl-[ACP] methyl ester reductase (EC 1.3.1.10), no gene assigned.
- Glutaryl-[acyl-carrier protein] methyl ester + H+ + Malonyl-[acyl-carrier protein] → CO2 + ACP + 3-Oxo-pimeloyl-[acyl-carrier protein] methyl ester in the cytosol. 3-Oxo-pimeloyl-[ACP] methyl ester synthase, no gene assigned.
- H+ + NADPH + 3-Oxo-pimeloyl-[acyl-carrier protein] methyl ester → NADP+ + 3-Hydroxypimeloyl-[acyl-carrier protein] methyl ester in the cytosol. 3-Oxo-pimeloyl-[ACP] methyl ester reductase, no gene assigned.
- CTP C9H12N3O14P3 + H+ + Molybdenum cofactor → Molybdopterin cytosine dinucleotide + Diphosphate in the cytosol. Molybdopterin cytidine dinucleotide synthase, no gene assigned.
- GTP C10H12N5O14P3 + H+ + Molybdenum cofactor → Molybdopterin guanine dinucleotide + Diphosphate in the cytosol. Molybdopterin guanine dinucleotide synthase, no gene assigned.
- 3-Methyl-2-oxobutanoate + H2O + 5,10-Methylenetetrahydrofolate → 5,6,7,8-Tetrahydrofolate + 2-Dehydropantoate in the cytosol. 3-methyl-2-oxobutanoate hydroxymethyltransferase (EC 2.1.2.11), no gene assigned.
- 2-Dehydropantoate + H+ + NADPH → NADP+ + (R)-Pantoate in the cytosol. 2-dehydropantoate 2-reductase (EC 1.1.1.169), no gene assigned.
- H2O + NAD+ → NMN C11H14N2O8P + 2 H+ + AMP C10H12N5O7P in the cytosol. NAD diphosphatase (EC 3.6.1.22, 3.6.1.9), no gene assigned.
- H2O + NMN C11H14N2O8P → Ammonium + Nicotinate D-ribonucleotide in the cytosol. Nicotinamide-nucleotide amidase (EC 3.5.1.42), no gene assigned.
- H2O + NMN C11H14N2O8P → H+ + Alpha-D-Ribose 5-phosphate + Nicotinamide in the cytosol. NMN nucleosidase (EC 3.2.2.14), no gene assigned.
- H2O + Nicotinamide → Nicotinate + Ammonium in the cytosol. Nicotinamidase (EC 3.5.1.19), no gene assigned.
- ATP C10H12N5O13P3 + NAD+ → ADP C10H12N5O10P2 + NADP+ + H+ in the cytosol. NAD kinase (EC 2.7.1.23), no gene assigned.
- H2O + NADP+ → Phosphate + NAD+ in the cytosol. NADP phosphatase (EC 3.1.3.-, 3.1.3.1, 3.1.3.2), no gene assigned.
- ATP C10H12N5O13P3 + Deamino-NAD+ + Ammonium → H+ + Diphosphate + NAD+ + AMP C10H12N5O7P in the cytosol. NAD synthase (nh3) (EC 6.3.1.5, 6.3.5.1), no gene assigned.
- Farnesyl diphosphate + 5 Isopentenyl diphosphate → All-trans-Octaprenyl diphosphate + 5 Diphosphate in the cytosol. Octaprenyl pyrophosphate synthase (EC 2.5.1.90), no gene assigned.
- 1,4-Dihydroxy-2-naphthoate + H+ + All-trans-Octaprenyl diphosphate → CO2 + 2-Demethylmenaquinol 8 + Diphosphate in the cytosol. 1,4-dihydroxy-2-naphthoate octaprenyltransferase (EC 2.5.1.74), no gene assigned.
- 2-Demethylmenaquinol 8 + S-Adenosyl-L-methionine → H+ + Menaquinol 8 + S-Adenosyl-L-homocysteine in the cytosol. S-adenosylmethione:2-demthylmenaquinole methyltransferase (menaquinone 8) (EC 2.1.1.163), no gene assigned.
- ATP C10H12N5O13P3 + H+ + Octanoate (n-C8:0) → Octanoate (protein bound) + Diphosphate + AMP C10H12N5O7P in the cytosol. Octanoate non-lipoylated apo domain ligase, no gene assigned.
- 2-Octaprenyl-3-methyl-6-methoxy- 1,4-benzoquinol + 0.5 O2 → 2-Octaprenyl-3-methyl-5-hydroxy-6-methoxy-1,4-benzoquinol in the cytosol. 2-Octaprenyl-3-methyl-6-methoxy-1,4-benzoquinol hydroxylase, no gene assigned.
- 2-Octaprenyl-3-methyl-5-hydroxy-6-methoxy-1,4-benzoquinol + S-Adenosyl-L-methionine → H+ + Ubiquinol-8 + S-Adenosyl-L-homocysteine in the cytosol. 3-Dimethylubiquinonol 3-methyltransferase (EC 2.1.1.64), no gene assigned.
- 2-Octaprenyl-3-methyl-6-methoxy- 1,4-benzoquinol + 2 ATP C10H12N5O13P3 + 3 H2O + NAD+ → 2 ADP C10H12N5O10P2 + 3 H+ + 2-Octaprenyl-3-methyl-5-hydroxy-6-methoxy-1,4-benzoquinol + 2 Phosphate + NADH in the cytosol. 2-Octaprenyl-3-methyl-6-methoxy-1,4-benzoquinol hydroxylase (anaerobic), no gene assigned.
- 4-Phospho-D-erythronate + NAD+ ⇌ 2-Oxo-3-hydroxy-4-phosphobutanoate + H+ + NADH in the cytosol. Erythronate 4-phosphate (4per) dehydrogenase (EC 1.1.1.290), no gene assigned.
- 5-Amino-6-(5'-phosphoribitylamino)uracil + H2O → 4-(1-D-Ribitylamino)-5-aminouracil + Phosphate in the cytosol. Pyrimidine phosphatase (EC 3.1.3.-, 3.1.3.104), no gene assigned.
- N-((R)-4-Phosphopantothenoyl)-L-cysteine + H+ → CO2 + Pantetheine 4'-phosphate in the cytosol. Phosphopantothenoylcysteine decarboxylase (EC 4.1.1.36), no gene assigned.
- ATP C10H12N5O13P3 + H+ + Pantetheine 4'-phosphate → Dephospho-CoA + Diphosphate in the cytosol. Pantetheine-phosphate adenylyltransferase (EC 2.7.7.3), no gene assigned.
- ATP C10H12N5O13P3 + Dephospho-CoA → ADP C10H12N5O10P2 + H+ + CoA in the cytosol. Dephospho-CoA kinase (EC 2.7.1.24), no gene assigned.
- ATP C10H12N5O13P3 + Dephospho-CoA → 2'-(5''-triphosphoribosyl)-3'-dephospho-CoA + Adenine in the cytosol. Triphosphoribosyl-dephospho-CoA synthase (EC 2.4.2.52), no gene assigned.
- ATP C10H12N5O13P3 + Pyridoxal → ADP C10H12N5O10P2 + H+ + Pyridoxal 5'-phosphate in the cytosol. Pyridoxal kinase (EC 2.7.1.35), no gene assigned.
- ATP C10H12N5O13P3 + Riboflavin C17H20N4O6 → ADP C10H12N5O10P2 + H+ + FMN C17H19N4O9P in the cytosol. Riboflavin kinase (EC 2.7.1.26), no gene assigned.
- ATP C10H12N5O13P3 + FMN C17H19N4O9P + H+ → Diphosphate + FAD in the cytosol. FMN adenylyltransferase (EC 2.7.7.2), no gene assigned.
- FMN C17H19N4O9P + H+ + NADH → Reduced FMN + NAD+ in the cytosol. FMN reductase (EC 1.5.1.-, 1.5.1.36, 1.5.1.39), no gene assigned.
- FADH2 + 2 H+ + sufbcd-2fe2s2 → sufbcd-4fe4s + FAD in the cytosol. SUF [4Fe-4S] Reduction, no gene assigned.
- 4 H+ + sufbcd-4fe4s → SufBCD scaffold complex + [4Fe-4S] iron-sulfur cluster in the cytosol. SUF [4Fe-4S] Transfer, no gene assigned.
- 2 [4Fe-4S] iron-sulfur cluster + 2 H+ + Hydrogen peroxide → 2 Iron (Fe3+) + 2 [3Fe-4S] damaged iron-sulfur cluster + 2 H2O in the cytosol. Iron-sulfur cluster damage (peroxide, spontaneous), no gene assigned.
- [3Fe-4S] damaged iron-sulfur cluster + Fe2+ → [4Fe-4S] iron-sulfur cluster in the cytosol. Iron-sulfur cluster repair, no gene assigned.
- 2 [4Fe-4S] iron-sulfur cluster + 2 H+ + 2 Nitric oxide → 2 Iron (Fe3+) + 2 [3Fe-4S] damaged iron-sulfur cluster + H2O + Nitrous oxide in the cytosol. Iron-sulfur cluster damage (nitrous oxide, spontaneous), no gene assigned.
- FADH2 + 2 Iron (Fe3+) → 2 H+ + 2 Fe2+ + FAD in the cytosol. Fe(III) reduction, no gene assigned.
- ATP C10H12N5O13P3 + CoA + O-Succinylbenzoate → O-Succinylbenzoyl-CoA + Diphosphate + AMP C10H12N5O7P in the cytosol. O-succinylbenzoate-CoA ligase (EC 6.2.1.26), no gene assigned.
- H+ + O-Succinylbenzoyl-CoA → H2O + 1,4-dihydroxy-2-napthoyl-CoA in the cytosol. 1,4-dihydroxy-2-napthoyl-CoA synthase, no gene assigned.
- S-Adenosyl-L-methionine + NADPH + tyr-L → NADP+ + H+ + P-Cresol + dad-5 + Dehydroglycine + met-L in the cytosol. Tyrosine lyase (EC 4.1.99.19), no gene assigned.
- Farnesyl diphosphate + 8 Isopentenyl diphosphate → Undecaprenyl diphosphate + 8 Diphosphate in the cytosol. Undecaprenyl diphosphate synthase (EC 2.5.1, 2.5.1.31, 2.5.1.), no gene assigned.
- 2 H+ + Adenylated molybdopterin + Tungstate → Copper + Tungsten binding cofactor + H2O + AMP C10H12N5O7P in the cytosol. Tungsten pterin cofactor synthase, no gene assigned.

Subsystem: Cofactor and Prosthetic Group Biosynthesis